paraoxon degradation in Phycisphaera mikurensis
Subsystem of Phycisphaera-mikurensis (paromita98/RECONSTRUCTION-OF-GENOME-SCALE-METABOLIC-MODEL), a genome-scale metabolic model of Phycisphaera mikurensis. It holds 3 reactions.

reaction | equation | compartment | EC | gene rule | PMID
rxn03721_c0: rxn03721 | H2O + DNTP <-> H+ + PNP + DETP | cytosol | 3.1.8.1 | - | -
rxn03837_c0: rxn03837 | H2O + Paraoxon <-> H+ + PNP + Diethylphosphoric acid | cytosol | 3.1.8.1 | - | -
rxn11584_c0: rxn11584 | H2O + Aryl dialkyl phosphate <-> H+ + Phenol + Dialkyl phosphate | cytosol | 3.1.8.1 | - | -